One subsystem of AGORA2 Campylobacter jejuni subsp jejuni NW, a genome-scale metabolic model of Campylobacter jejuni subsp jejuni NW, version 2.01: 3 reactions and 9 genes.

1. Superoxide Dismutase, EC 1.15.1.1
   2 H+ + 2 superoxide → Hydrogen peroxide + O2  (cytosol)
   Genes: WP_002851662.1 or KW1_RS01370

2. hydrogen peroxide reductase (thioredoxin), EC 1.11.1.7
   Hydrogen peroxide + Reduced thioredoxin → 2 H2O + Oxidized thioredoxin  (cytosol)
   Genes: WP_002867200.1 or KW1_RS00600 or WP_002867374.1 or WP_002867533.1 or WP_002851267.1

3. Hydrogen-Peroxide:Hydrogen-Peroxide Oxidoreductase Ec:1.11.1.6
   2 Hydrogen peroxide → 2 H2O + O2  (cytosol)
   Genes: (WP_002867289.1 or KW1_RS06790) or (KW1_RS06790 or WP_002867289.1)

Genes: WP_002851662.1, KW1_RS01370, WP_002867200.1, KW1_RS00600, WP_002867374.1, WP_002867533.1, WP_002851267.1, WP_002867289.1, KW1_RS06790

Subsystem: ROS detoxification